One subsystem of Pseudomonas_aeruginosa_PAO1_SEED_model (yw595/SEED), a genome-scale metabolic model of Pseudomonas aeruginosa PAO1: 5 reactions and 4 genes.

1. ATP:L-glutamate 5-phosphotransferase, EC 2.7.2.11
   ATP + L-Glutamate + H+ ⇌ ADP + L-Glutamyl 5-phosphate  (cytosol)
   Genes: peg.4565

2. L-Glutamate-5-semialdehyde:NADP+ 5-oxidoreductase (phosphorylationg), EC 1.2.1.41
   NADPH + L-Glutamyl 5-phosphate → NADP + Phosphate + L-Glutamate5-semialdehyde  (cytosol)
   Genes: peg.4006

3. L-Proline:NAD+ 5-oxidoreductase, EC 1.5.1.2
   NAD + L-Proline ⇌ NADH + H+ + 1-Pyrroline-5-carboxylate  (cytosol)
   Genes: peg.394

4. L-Proline:NADP+ 5-oxidoreductase, EC 1.5.1.2
   NADP + L-Proline ⇌ NADPH + H+ + 1-Pyrroline-5-carboxylate  (cytosol)
   Genes: peg.394

5. L-Glutamate:NADP+ oxidoreductase (deaminating), EC 1.4.1.4
   H2O + NADP + L-Glutamate ⇌ NADPH + NH3 + 2-Oxoglutarate + H+  (cytosol)
   Genes: peg.4588

Subsystem: Proline Synthesis